A KEGG organism pathway
Organism: Oleidesulfovibrio alaskensis (Prokaryotes > Bacteria > Thermodesulfobacteriota > Oleidesulfovibrio)
Derived from the reference map by orthology, which does not show that the pathway is active here.

Reaction sequence 1:
1. Sulfate => Adenylyl sulfate. ATP + Sulfate <=> Diphosphate + Adenylyl sulfate (R00529, EC 2.7.7.4). Catalysed by sulfate adenylyltransferase: Dde_2265.
2. Adenylyl sulfate => Sulfite. AMP + Sulfite + FAD <=> Adenylyl sulfate + FADH2 (R08553, EC 1.8.99.2). Catalysed by adenylylsulfate reductase, subunit A: Dde_1110; adenylylsulfate reductase, subunit B: Dde_1109.
3. Sulfite => Protein-trisulfide. Protein-trisulfide + NAD+ + 3 H2O <=> Protein dithiol + Sulfite + NADH + H+ (R00861, EC 1.8.1.22). Catalysed by dissimilatory sulfite reductase alpha subunit: Dde_0526; dissimilatory sulfite reductase beta subunit: Dde_0527.
4. Protein-trisulfide => Hydrogen sulfide. Hydrogen sulfide + Protein dithiol + 2 p-Benzoquinone <=> Protein-trisulfide + 2 Hydroquinone (R13227, EC 1.8.5.10). Catalysed by [DsrC]-trisulfide reductase subunit M: Dde_2271; [DsrC]-trisulfide reductase subunit K: Dde_2272; [DsrC]-trisulfide reductase subunit J: Dde_2273; [DsrC]-trisulfide reductase subunit O: Dde_2274; [DsrC]-trisulfide reductase subunit P: Dde_2275.

Further reactions:
  3'-Phosphoadenylyl sulfate => Sulfite. Thioredoxin + 3'-Phosphoadenylyl sulfate <=> Thioredoxin disulfide + Sulfite + Adenosine 3',5'-bisphosphate (R02021, EC 1.8.4.8). Catalysed by phosphoadenosine phosphosulfate reductase: Dde_1789.
  Hydrogen sulfide => L-Cysteine. O-Acetyl-L-serine + Hydrogen sulfide <=> L-Cysteine + Acetate (R00897, EC 2.5.1.47). Catalysed by cysteine synthase: Dde_3080.

Name of this pathway: Sulfur cycle - Oleidesulfovibrio alaskensis
KEGG pathway dde01320
Class: Pathway map

Modules complete in this genome:
  Cysteine biosynthesis, serine => cysteine (M00021)
  Dissimilatory sulfate reduction, sulfate => H2S (M00596)
